SRR9220559.asm1 (Gibbons-Lab/2021_microbiome_course_data): Alternate Carbon Metabolism
Organism: an organism or community that the file does not name
217 reactions and 253 genes.
The model file names no subsystems; reactions are grouped by the subsystem or pathway that their identifiers have in BiGG, VMH, KEGG or MetaCyc, so a group may be only a fragment of its pathway.

- (S)-Propane-1,2-diol [extracellular space] ⇌ (S)-Propane-1,2-diol [cytosol]. S-Propane-1,2-diol facilitated transport, encoded by k141_137_41.
- H+ + L-Lactaldehyde + NADH ⇌ (S)-Propane-1,2-diol + NAD+ in the cytosol. Lacaldehyde reductase (S-propane-1,2-diol forming) (EC 1.1.1.77), encoded by k141_210_22 or k141_78_13.
- 3-Hydroxypropanal + H+ + NADPH ⇌ 1,3-Propanediol + NADP+ in the cytosol. 1,3-propanediol dehydrogenase, encoded by k141_46_56.
- 2-Dehydro-D-gluconate + H+ + NADH → D-Gluconate + NAD+ in the cytosol. 2-dehydro-D-gluconate reductase (NADH), encoded by k141_156_44.
- D-Gluconate + NAD+ ⇌ 5-Dehydro-D-gluconate + H+ + NADH in the cytosol. 5-keto-D-gluconate 5-reductase, encoded by k141_210_63 or k141_227_130.
- 5-Dehydro-D-gluconate + H+ + NADPH → D-Gluconate + NADP+ in the cytosol. 5-dehydro-D-gluconate reductase (EC 1.1.1.69), encoded by k141_227_130.
- ATP + D-Gluconate → 6-Phospho-D-gluconate + ADP + H+ in the cytosol. Gluconokinase (EC 2.7.1.12), encoded by k141_156_31 or k141_17_9 or k141_218_4 or k141_227_132.
- 6-Phospho-D-gluconate + H2O → D-Gluconate + Phosphate in the cytosol. Phosphogluconate phosphatase, encoded by k141_145_122 or k141_41_60.
- 5-Dehydro-D-gluconate + H+ + NADH ⇌ L-Idonate + NAD+ in the cytosol. L-idonate 5-dehydrogenase (EC 1.1.1.264, 1.1.1.366), encoded by k141_227_131.
- 5-Dehydro-D-gluconate + H+ + NADPH → L-Idonate + NADP+ in the cytosol. L-indonate 5-dehydrogenase (NADP) (EC 1.1.1.264), encoded by k141_227_131.
- 2-Dehydro-D-gluconate + H+ + NADPH → D-Gluconate + NADP+ in the cytosol. 2-dehydro-D-gluconate reductase (NADPH) (EC 1.1.1.215), encoded by k141_156_44.
- 2-Hydroxyhepta-2-4-dienedioate + H2O → 2,4-Dihydroxyhept-2-enedioate in the cytosol. 2hh24dd hydratase, encoded by k141_78_19.
- 2,4-Dihydroxyhept-2-enedioate → Pyruvate + Succinic semialdehyde in the cytosol. 2,4-dihydroxyhept-2-ene-1,7-dioic acid aldolase (EC 4.1.2.52), encoded by k141_127_28.
- 2-dehydro-3-deoxy-D-arabinonate ⇌ Glycolaldehyde + Pyruvate in the cytosol. 2-dehydro-3-deoxy-D-arabinonate Aldolase, encoded by k141_88_23.
- 2-Dehydro-3-deoxy-D-galactonate 6-phosphate ⇌ Glyceraldehyde 3-phosphate + Pyruvate in the cytosol. 2-dehydro-3-deoxy-6-phosphogalactonate aldolase (EC 4.1.2.21, 4.1.2.55), encoded by k141_145_101.
- Glyceraldehyde 3-phosphate + H2O → D-Glyceraldehyde + Phosphate in the cytosol. Glyceraldehyde-3-phosphate phosphatase, encoded by k141_128_56.
- D-Glyceraldehyde + H+ + NADH ⇌ Glycerol + NAD+ in the cytosol. Alcohol dehydrogenase (glycerol) (EC 1.1.1.21, 1.1.1.72), encoded by k141_102_16 or k141_10_10 or k141_156_5 or k141_156_6 or k141_46_56 or k141_68_13 or k141_78_13 or k141_99_66.
- Glycerol + NAD+ → Dihydroxyacetone + H+ + NADH in the cytosol. Glycerol dehydrogenase (EC 1.1.1.6), encoded by k141_137_23 or k141_144_19.
- Dihydroxyacetone + Phosphoenolpyruvate → Dihydroxyacetone phosphate + Pyruvate in the cytosol. Dihydroxyacetone phosphotransferase (EC 2.7.1.121), encoded by (k141_229_31 and k141_229_32) or (k141_229_31 and k141_229_32 and k141_51_2) or (k141_229_31 and k141_229_32 and k141_229_33 and k141_51_2 and k141_51_3).
- Dihydroxyacetone phosphate + H2O → Dihydroxyacetone + Phosphate in the cytosol. Alkaline phosphatase (EC 3.1.3.1, 3.1.3.2), encoded by k141_40_11 or k141_41_60.
- L-Fuculose 1-phosphate ⇌ Dihydroxyacetone phosphate + L-Lactaldehyde in the cytosol. L-fuculose 1-phosphate aldolase (EC 4.1.2.17), encoded by k141_210_23 or k141_227_63 or k141_41_106.
- Glycerol 3-phosphate + NADP+ ⇌ Dihydroxyacetone phosphate + H+ + NADPH in the cytosol. Glycerol-3-phosphate dehydrogenase (NADP) (EC 1.1.1.94), encoded by k141_145_17.
- L-Rhamnulose 1-phosphate ⇌ Dihydroxyacetone phosphate + L-Lactaldehyde in the cytosol. Rhamnulose-1-phosphate aldolase (EC 4.1.2.19), encoded by k141_137_63 or k141_137_65.
- D-Tagatose 1,6-biphosphate ⇌ Dihydroxyacetone phosphate + Glyceraldehyde 3-phosphate in the cytosol. Tagatose-bisphosphate aldolase (EC 4.1.2.40), encoded by k141_203_9 or (k141_203_16 and k141_203_9) or (k141_34_85 and k141_34_86).
- H2O + L-Lactaldehyde + NAD+ → 2 H+ + L-Lactate + NADH in the cytosol. Lactaldehyde dehydrogenase (EC 1.2.1.22), encoded by k141_156_6 or k141_199_13 or k141_201_51 or k141_30_30 or k141_62_31.
- H+ + L-Lactaldehyde + NADPH → (S)-Propane-1,2-diol + NADP+ in the cytosol. Lacaldehyde reductase (S-propane-1,2-diol forming), encoded by k141_227_133.
- Methylisocitrate ⇌ Pyruvate + Succinate in the cytosol. Methylisocitrate lyase (EC 4.1.3.30), encoded by k141_180_5.
- 3-Methylbutanoic acid + Succinyl-CoA ⇌ Isovaleryl-CoA + Succinate in the cytosol. 3-oxoacid CoA-transferase (Succinyl-CoA: 3-methylbutanoate), encoded by k141_141_58.
- FAD + Isovaleryl-CoA ⇌ 3-Methylbut-2-enoyl-CoA + FADH2 in the cytosol. 3-Methylbutanoyl-CoA:(acceptor) 2,3-oxidoreductase (EC 1.3.8.4, 1.3.8.7, 1.3.99.10), encoded by k141_32_97.
- Propanoyl-CoA + Succinate → Propionate (n-C3:0) + Succinyl-CoA in the cytosol. Propanoyl-CoA: succinate CoA-transferase (EC 2.8.3.1), encoded by k141_141_58.
- ATP + CoA + Propionate (n-C3:0) → ADP + Phosphate + Propanoyl-CoA in the cytosol. Acetate-CoA ligase (ADP-forming) (EC 6.2.1.13), encoded by k141_180_63.
- H2O + Oxaloacetate + Propanoyl-CoA → 2-Methylcitrate + CoA + H+ in the cytosol. 2-methylcitrate synthase (EC 2.3.3.5), encoded by k141_70_15.
- 2-Methylcitrate → Cis-2-Methylaconitate + H2O in the cytosol. 2-methylcitrate dehydratase (EC 4.2.1.79), no gene assigned.
- Cis-2-Methylaconitate + H2O ⇌ Methylisocitrate in the cytosol. 2-methylisocitrate dehydratase (EC 4.2.1.99), encoded by k141_149_22 or k141_32_22 or k141_58_27.
- NADP+ + Propanoyl-CoA ⇌ H+ + NADPH + Propenoyl-CoA in the cytosol. Propanoyl-CoA:NADP+ 2-oxidoreductase (EC 1.3.1.-, 1.3.1.84), encoded by k141_68_13.
- Phosphate + Propanoyl-CoA → CoA + Propanoyl phosphate in the cytosol. Phosphate acetyltransferase (EC 2.3.1.222, 2.3.1.8), encoded by k141_30_38 or k141_49_28.
- ADP + Propanoyl phosphate ⇌ ATP + Propionate (n-C3:0) in the cytosol. Propionate kinase (EC 2.7.2.15), encoded by k141_111_66 or k141_203_30 or k141_49_27.
- Succinyl-CoA → (S)-Methylmalonyl-CoA in the cytosol. Methylmalonyl-CoA mutase, encoded by k141_141_54.
- H+ + (S)-Methylmalonyl-CoA → CO2 + Propanoyl-CoA in the cytosol. Methylmalonyl-CoA decarboxylase (EC 4.1.1.41, 4.1.1.9), encoded by k141_141_57.
- (R)-Methylmalonyl-CoA ⇌ (S)-Methylmalonyl-CoA in the cytosol. Methylmalonyl-CoA epimerase (EC 5.1.99.1), no gene assigned.
- Succinyl-CoA → (R)-Methylmalonyl-CoA in the cytosol. Methylmalonyl-CoA mutase (EC 5.4.99.2), encoded by k141_141_54 or (k141_141_54 and k141_141_55).
- ATP + Glycerol → ADP + Glycerol 3-phosphate + H+ in the cytosol. Glycerol kinase (EC 2.7.1.30), encoded by k141_137_42 or k141_210_26 or k141_218_4.
- Glycerol 3-phosphate + H2O → Glycerol + Phosphate in the cytosol. Glycerol-3-phosphatase (EC 3.1.3.2, 3.1.3.21), encoded by k141_161_29 or k141_177_18 or k141_49_24.
- 3-hydroxycinnamic acid + H+ + NADH + O2 → 2,3-dihydroxicinnamic acid + H2O + NAD+ in the cytosol. 3-hydroxycinnamate hydroxylase (EC 1.14.13.127), encoded by k141_78_22.
- 2,3-dihydroxicinnamic acid + O2 → H+ + 2-hydroxy-6-ketononatrienedioate in the cytosol. 2,3-dihydroxycinnamate 1,2-dioxygenase (EC 1.13.11.16), encoded by k141_78_21.
- H2O + 2-hydroxy-6-ketononatrienedioate → Fumarate + H+ + 2-Oxopent-4-enoate in the cytosol. 2-hydroxy-6-ketononotrienedioate hydrolase (EC 3.7.1.14), encoded by k141_78_20.
- H2O + 2-Oxopent-4-enoate → 4-Hydroxy-2-oxopentanoate in the cytosol. 2-oxopent-4-enoate hydratase (EC 4.2.1.80), encoded by k141_78_19.
- 4-Hydroxy-2-oxopentanoate → Acetaldehyde + Pyruvate in the cytosol. 4-hydroxy-2-oxopentanoate aldolase (EC 4.1.2.n4, 4.1.3.39), encoded by k141_78_17.
- Acetaldehyde + H2O + NAD+ → Acetate + 2 H+ + NADH in the cytosol. Aldehyde dehydrogenase (acetaldehyde, NAD) (EC 1.2.1.3, 1.2.1.5), encoded by k141_128_75 or k141_156_6 or k141_199_13 or k141_201_51 or k141_30_30 or k141_41_32.
- Acetaldehyde + H2O + NADP+ → Acetate + 2 H+ + NADPH in the cytosol. Aldehyde dehydrogenase (acetaldehyde, NADP) (EC 1.2.1.-, 1.2.1.4, 1.2.1.5), encoded by k141_156_6 or k141_199_13 or k141_201_51 or k141_227_133 or k141_30_30 or k141_40_119 or k141_46_56 or k141_46_62.
- 3-(3-hydroxy-phenyl)propionate + H+ + NADH + O2 → 3-(2,3-Dihydroxyphenyl)propanoate + H2O + NAD+ in the cytosol. 3-(3-hydroxy-phenyl)propionate hydroxylase (EC 1.14.13.127), encoded by k141_78_22.
- 3-(2,3-Dihydroxyphenyl)propanoate + O2 → H+ + 2-Hydroxy-6-oxonona-2,4-diene-1,9-dioate in the cytosol. 2,3-dihydroxypheylpropionate 1,2-dioxygenase (EC 1.13.11.16), encoded by k141_78_21.
- H2O + 2-Hydroxy-6-oxonona-2,4-diene-1,9-dioate → H+ + 2-Oxopent-4-enoate + Succinate in the cytosol. 2-hydroxy-6-ketonona-2,4-dienedioic acid hydrolase (EC 3.7.1.14), encoded by k141_78_20.
- 1,4-alpha-D-glucan → Maltohexaose in the cytosol. Alpha-amylase, encoded by k141_111_40.
- Maltose + Maltohexaose → D-Glucose + Maltoheptaose in the cytosol. Amylomaltase (maltohexaose) (EC 2.4.1.25), encoded by k141_43_78.
- D-Glucose ⇌ D-Fructose in the cytosol. Xylose isomerase (EC 5.3.1.5), encoded by k141_156_30.
- ATP + D-Fructose → ADP + D-Fructose 6-phosphate + H+ in the cytosol. Hexokinase (D-fructose:ATP) (EC 2.7.1.1, 2.7.1.4), encoded by k141_127_108 or k141_128_101 or k141_156_71 or k141_40_22.
- Allulose 6-phosphate ⇌ D-Fructose 6-phosphate in the cytosol. Allulose 6-phosphate epimerase (EC 5.1.3.-), encoded by k141_180_81.
- D-Fructose 6-phosphate + H2O → D-Fructose + Phosphate in the cytosol. D-fructose 6-phosphate phosphatase, encoded by k141_145_105 or k141_151_12 or k141_177_18 or k141_41_60 or k141_49_24.
- D-Mannitol 1-phosphate + NAD+ ⇌ D-Fructose 6-phosphate + H+ + NADH in the cytosol. Mannitol-1-phosphate 5-dehydrogenase (EC 1.1.1.17), encoded by k141_145_8.
- D-Mannose 6-phosphate ⇌ D-Fructose 6-phosphate in the cytosol. Mannose-6-phosphate isomerase (EC 5.3.1.8), encoded by k141_34_45 or k141_48_55.
- NAD+ + D-Sorbitol 6-phosphate ⇌ D-Fructose 6-phosphate + H+ + NADH in the cytosol. Sorbitol-6-phosphate dehydrogenase (EC 1.1.1.140), encoded by k141_41_71.
- H2O + Maltoheptaose → D-Glucose + Maltohexaose in the cytosol. Maltodextrin glucosidase (maltoheptaose) (EC 3.2.1.20), encoded by k141_227_106 or k141_40_30.
- H2O + Maltohexaose → D-Glucose + Maltopentaose in the cytosol. Maltodextrin glucosidase (maltohexaose) (EC 3.2.1.20), encoded by k141_227_106 or k141_40_30.
- Maltose + Maltopentaose → D-Glucose + Maltohexaose in the cytosol. Amylomaltase (maltopentaose) (EC 2.4.1.25), encoded by k141_43_78.
- Maltohexaose + Phosphate ⇌ D-Glucose 1-phosphate + Maltopentaose in the cytosol. Maltodextrin phosphorylase (maltohexaose) (EC 2.4.1.1), encoded by k141_43_79.
- Maltopentaose + Phosphate ⇌ D-Glucose 1-phosphate + Maltotetraose in the cytosol. Maltodextrin phosphorylase (maltopentaose) (EC 2.4.1.1), encoded by k141_43_79.
- Maltoheptaose + Phosphate ⇌ D-Glucose 1-phosphate + Maltohexaose in the cytosol. Maltodextrin phosphorylase (maltoheptaose) (EC 2.4.1.1), encoded by k141_43_79.
- D-Glucose 1-phosphate ⇌ D-Glucose 6-phosphate in the cytosol. Phosphoglucomutase (EC 5.4.2.2, 5.4.2.5, 5.4.2.8), encoded by k141_145_122 or k141_145_21 or k141_161_15 or k141_201_34 or k141_34_44 or k141_41_60 or k141_57_42.
- Fructoselysine Phosphate + H2O ⇌ D-Glucose 6-phosphate + L-Lysine in the cytosol. Fructoselysine phosphate deglycase, encoded by k141_43_34.
- D-Glucose 6-phosphate + UDPglucose → H+ + Alpha,alpha'-Trehalose 6-phosphate + UDP in the cytosol. Alpha,alpha-trehalose-phosphate synthase (UDP-forming) (EC 2.4.1.15), encoded by k141_111_67.
- H2O + Alpha,alpha'-Trehalose 6-phosphate → D-Glucose 6-phosphate + D-Glucose in the cytosol. Trehalose-6-phosphate hydrolase (EC 3.2.1.122, 3.2.1.93), encoded by k141_227_106.
- H2O + Alpha,alpha'-Trehalose 6-phosphate → Phosphate + Trehalose in the cytosol. Trehalose-phosphatase (EC 3.1.3.12), encoded by k141_111_66 or k141_111_67 or k141_201_35 or k141_203_30.
- Trehalose ⇌ Maltose in the cytosol. Maltose trehalose isomerase (EC 5.4.99.16), encoded by k141_156_24 or k141_227_106.
- Maltose + Maltotriose → D-Glucose + Maltotetraose in the cytosol. Amylomaltase (maltotriose) (EC 2.4.1.25), encoded by k141_43_78.
- Maltose + Maltotetraose → D-Glucose + Maltopentaose in the cytosol. Amylomaltase (maltotetraose) (EC 2.4.1.25), encoded by k141_43_78.
- H2O + Maltopentaose → D-Glucose + Maltotetraose in the cytosol. Maltodextrin glucosidase (maltopentaose) (EC 3.2.1.20, 3.2.1.74), encoded by k141_227_106 or k141_40_30.
- H2O + Maltotetraose → D-Glucose + Maltotriose in the cytosol. Maltodextrin glucosidase (maltotetraose), encoded by k141_227_106 or k141_40_30.
- H2O + Maltotriose → D-Glucose + Maltose in the cytosol. Maltodextrin glucosidase (maltotriose) (EC 3.2.1.20), encoded by k141_227_106 or k141_40_30.
- H2O + Trehalose → 2 D-Glucose in the cytosol. Alpha,alpha-trehalase (EC 3.2.1.28), encoded by k141_156_78 or k141_229_34.
- Phosphate + Trehalose → D-Glucose 1-phosphate + D-Glucose in the cytosol. TREP, encoded by k141_201_35.
- Alpha-D-Galactose 1-phosphate + UDPglucose ⇌ D-Glucose 1-phosphate + UDPgalactose in the cytosol. UDPglucose--hexose-1-phosphate uridylyltransferase (EC 2.7.7.12), encoded by k141_149_9.
- UDPglucose ⇌ UDPgalactose in the cytosol. UDPglucose 4-epimerase (EC 5.1.3.2), encoded by k141_145_27 or k141_149_10 or k141_154_23 or k141_34_33.
- 1,4-alpha-D-glucan → Maltohexaose in the periplasm. Alpha-amylase (periplasm), encoded by k141_156_24.
- Arbutin 6-phosphate + H2O → D-Glucose 6-phosphate + Hydroquinone in the cytosol. Arbutin 6-phosphate glucohydrolase (EC 3.2.1.86), encoded by k141_128_63 or k141_141_38 or k141_205_8 or k141_41_82 or (k141_128_63 and k141_141_38).
- N-acetylmuramate 6-phosphate + H2O → N-Acetyl-D-glucosamine 6-phosphate + D-Lactate in the cytosol. N-acetylmuramate 6-phosphate hydrolase (EC 4.2.1.126), encoded by k141_30_11.
- N-Acetyl-D-glucosamine 6-phosphate + H2O → Acetate + D-Glucosamine 6-phosphate in the cytosol. N-acetylglucosamine-6-phosphate deacetylase (EC 3.5.1.25), encoded by k141_161_27 or k141_203_11.
- D-Glucosamine 6-phosphate + H2O → D-Fructose 6-phosphate + Ammonium in the cytosol. Glucosamine-6-phosphate deaminase (EC 3.5.99.6), encoded by k141_161_26 or k141_203_4.
- N-Acetyl-D-mannosamine 6-phosphate ⇌ N-Acetyl-D-glucosamine 6-phosphate in the cytosol. N-acetylmannosamine 6-phosphate epimerase (EC 5.1.3.9), encoded by k141_13_7.
- N-Acetylneuraminate → N-Acetyl-D-mannosamine + Pyruvate in the cytosol. N-Acetylneuraminate lyase (EC 4.1.3.3), encoded by k141_13_9.
- N-Acetyl-D-mannosamine + ATP → N-Acetyl-D-mannosamine 6-phosphate + ADP + H+ in the cytosol. N-acetyl-D-mannosamine kinase (EC 2.7.1.60), encoded by k141_13_6.
- Adenosine + H2O → Adenine + D-Ribose in the cytosol. Adenosine hydrolase (EC 3.2.2.1, 3.2.2.7, 3.2.2.8), encoded by k141_127_112 or k141_161_42 or k141_32_107.
- ATP + D-Ribose → ADP + H+ + Alpha-D-Ribose 5-phosphate in the cytosol. Ribokinase (EC 2.7.1.15), encoded by k141_137_87 or k141_43_36 or k141_95_6.
- Alpha-D-Ribose 1-phosphate ⇌ Alpha-D-Ribose 5-phosphate in the cytosol. Phosphopentomutase (EC 5.4.2.2, 5.4.2.7), encoded by k141_212_40 or k141_34_44 or k141_43_42 or k141_57_42.
- H2O + Alpha-D-Ribose 5-phosphate → Phosphate + D-Ribose in the cytosol. Ribose 5-phosphate phosphatase, encoded by k141_145_105 or k141_161_29 or k141_177_18 or k141_41_60 or k141_49_24.
- Butanol + NAD+ ⇌ Butanal + H+ + NADH in the cytosol. Alcohol dehydrogenase (butanol) (EC 1.1.1.-), encoded by k141_10_10 or k141_156_5.
- Butanal + H2O + NAD+ → Butyrate (n-C4:0) + 2 H+ + NADH in the cytosol. Aldehyde dehydrogenase (butanal, NAD), encoded by k141_199_13.
- Acetyl-CoA + Butyrate (n-C4:0) → Acetate + Butanoyl-CoA in the cytosol. Acetyl-CoA:butyrate-CoA transferase (EC 2.8.3.8), encoded by k141_127_53 and k141_127_54.
- H2O + NAD+ + Phenylacetaldehyde ⇌ 2 H+ + NADH + Phenylacetic acid in the cytosol. Aldehyde dehydrogenase (phenylacetaldehyde, NAD) (EC 1.2.1.39, 1.2.1.5), encoded by k141_128_75 or k141_156_6 or k141_199_13 or k141_201_51 or k141_30_30.
- ATP + CoA + Phenylacetic acid → AMP + Phenylacetyl-CoA + Diphosphate in the cytosol. Phenylacetate-CoA ligase (EC 6.2.1.30), encoded by k141_79_2.
- H+ + NADPH + O2 + Phenylacetyl-CoA → H2O + NADP+ + Ring 1,2-epoxyphenylacetyl-CoA in the cytosol. Ring 1,2-phenylacetyl-CoA epoxidase (NADPH), encoded by k141_199_10 and k141_199_6 and k141_199_7 and k141_199_8 and k141_199_9.
- Ring 1,2-epoxyphenylacetyl-CoA ⇌ 2-oxepin-2(3H)-ylideneacetyl-CoA in the cytosol. Ring 1,2-epoxyphenylacetyl-CoA isomerase (oxepin-CoA forming), encoded by k141_199_4.
- 2-oxepin-2(3H)-ylideneacetyl-CoA + 2 H2O + NADP+ → 3-oxo-5,6-dehydrosuberyl-CoA + 2 H+ + NADPH in the cytosol. Oxepin-CoA hydrolase/ 3-oxo-5,6-dehydrosuberyl-CoA semialdehyde dehydrogenase (NADP+), encoded by k141_199_11.
- 3-oxo-5,6-dehydrosuberyl-CoA + CoA → 2,3-dehydroadipyl-CoA + Acetyl-CoA in the cytosol. 3-oxo-5,6-dehydrosuberyl-CoA thiolase (EC 2.3.1.223), encoded by k141_199_1 and k141_199_4.
- 2,3-dehydroadipyl-CoA + H2O ⇌ (3S)-3-Hydroxyadipyl-CoA in the cytosol. 2,3-dehydroadipyl-CoA hydratase (EC 4.2.1.17), encoded by k141_151_30 or k141_199_5 or k141_49_71.
- (3S)-3-Hydroxyadipyl-CoA + NAD+ ⇌ H+ + NADH + 3-Oxoadipyl-CoA in the cytosol. 3-hydroxyadipyl-CoA dehydrogenase (NAD+) (EC 1.1.1.157, 1.1.1.35), encoded by k141_199_3.
- Acetoacetate + Acetyl-CoA → Acetoacetyl-CoA + Acetate in the cytosol. Acetyl-CoA:acetoacetyl-CoA transferase (EC 2.8.3.8, 2.8.3.9), encoded by k141_128_23 or (k141_127_53 and k141_127_54).
- Acetyl-CoA + Hexanoate (n-C6:0) → Acetate + Hexanoyl-CoA (n-C6:0CoA) in the cytosol. Acetyl-CoA:hexanoate-CoA transferase (EC 2.8.3.8), encoded by k141_127_53 and k141_127_54.
- H2O + Phenylacetyl-CoA → CoA + H+ + Phenylacetic acid in the cytosol. Phenylacetyl-CoA thioesterase, encoded by k141_199_2.
- H2O + NADP+ + Propanal → 2 H+ + NADPH + Propionate (n-C3:0) in the cytosol. Aldehyde dehydrogenase (propanal, NADP), encoded by k141_156_6 or k141_227_133 or k141_46_56.
- D-Allose + ATP → ADP + D-Allose 6-phosphate + H+ in the cytosol. Allose kinase (EC 2.7.1.55), encoded by k141_180_80.
- D-Allose 6-phosphate ⇌ Allulose 6-phosphate in the cytosol. Allose 6-phosphate isomerase (EC 5.3.1.6), encoded by k141_180_86.
- Allantoate + 2 H2O + 2 H+ → CO2 + 2 Ammonium + (-)-Ureidoglycolate in the cytosol. Allantoate amidohydrolase (EC 3.5.3.9), encoded by k141_155_89 or k141_155_90.
- D-Altronate → 2-Dehydro-3-deoxy-D-gluconate + H2O in the cytosol. Altronate hydrolase (EC 4.2.1.7), encoded by k141_203_52.
- 2-Dehydro-3-deoxy-D-gluconate + ATP → 2-Dehydro-3-deoxy-D-gluconate 6-phosphate + ADP + H+ in the cytosol. 2-dehydro-3-deoxygluconokinase (EC 2.7.1.178, 2.7.1.45), encoded by k141_156_71 or k141_34_90 or k141_95_6.
- D Arabinose ⇌ D-Ribulose in the cytosol. L-fucose isomerase (EC 5.3.1.3), encoded by k141_210_25.
- L-Arabinose ⇌ L-Ribulose in the cytosol. L-arabinose isomerase (EC 5.3.1.4, 5.3.1.5), encoded by k141_32_75.
- ATP + L-Ribulose → ADP + H+ + L-Ribulose 5-phosphate in the cytosol. L-ribulokinase (L-ribulose) (EC 2.7.1.16), encoded by k141_207_2 or k141_32_74.
- L-Ribulose 5-phosphate ⇌ D-Xylulose 5-phosphate in the cytosol. L-ribulose-phosphate 4-epimerase (EC 5.1.3.4), encoded by k141_156_12 or k141_227_63 or k141_32_76 or k141_43_48.
- L-ascorbate-6-phosphate + H2O → 3-keto-L-gulonate-6-phosphate + H+ in the cytosol. L-ascorbate 6-phosphate lactonase (EC 3.1.1.-), encoded by k141_227_57.
- 3-keto-L-gulonate-6-phosphate + H+ → CO2 + L-Xylulose 5-phosphate in the cytosol. 3-keto-L-gulonate 6-phosphate decarboxylase (EC 4.1.1.85), encoded by k141_156_14 or k141_227_61.
- L-Xylulose 5-phosphate → L-Ribulose 5-phosphate in the cytosol. L-xylulose 5-phosphate 3-epimerase (EC 5.-.-.-, 5.1.3.22), encoded by k141_156_13 or k141_227_62.
- 6-Phospho-beta-D-glucosyl-(1,4)-D-glucose + H2O → D-Glucose 6-phosphate + D-Glucose in the cytosol. 6-phospho-beta-glucosidase, encoded by k141_128_63 or k141_141_38 or k141_205_8 or k141_41_82.
- Cyclic diguanosine monophosphate + H2O → 5-Phosphoguanylyl(3->5)guanosine + H+ in the cytosol. 3,5-cyclic-nucleotide phosphodiesterase, encoded by k141_102_5 or k141_111_131 or k141_127_55 or k141_127_97 or k141_156_68 or k141_156_72 or k141_34_75 or k141_58_37 or k141_99_22.
- Trans-Cinnamate + H+ + NADH + O2 → Cis-3-(3-carboxyethenyl)-3,5-cyclohexadiene-1,2-diol + NAD+ in the cytosol. Cinnamate dioxygenase (EC 1.14.12.19), encoded by k141_99_58 and k141_99_59 and k141_99_60 and k141_99_62.
- Cis-3-(3-carboxyethenyl)-3,5-cyclohexadiene-1,2-diol + NAD+ → 2,3-dihydroxicinnamic acid + H+ + NADH in the cytosol. 2,3-dihydroxycinnamate dehydrogenase (EC 1.3.1.87), encoded by k141_99_61.
- Cytidine + H2O → Cytosine + D-Ribose in the cytosol. Cytidine hydrolase (EC 3.2.2.3, 3.2.2.8), encoded by k141_127_112 or k141_161_42 or k141_32_107.
- 2,3-diaminopropionate + H2O + H+ → 2 Ammonium + Pyruvate in the cytosol. 2,3-diaminopropionate amonnia lyase (EC 4.3.1.15), encoded by k141_141_8.
- Diacetylchitobiose-6-phosphate + H2O → N-Acetyl-D-glucosamine 6-phosphate + N-Acetyl-D-glucosamine in the cytosol. Diacetylchitobiose-6-phosphate hydrolase, encoded by k141_128_63.
- 2,5-diketo-D-gluconate + H+ + NADPH → 2-Dehydro-L-gulonate + NADP+ in the cytosol. 2,5-diketo-D-gluconate reductase, encoded by k141_150_2 or k141_46_55.
- 2-Dehydro-L-gulonate + H+ + NADH → D-Gluconate + NAD+ in the cytosol. 2-Dehydro-L-gulonate reductase to gluconate (NADH), encoded by k141_156_44.
- 2-Dehydro-L-gulonate + H+ + NADPH → D-Gluconate + NADP+ in the cytosol. 2-Dehydro-L-gulonate reductase to gluconate (NADPH), encoded by k141_156_44.
- 2-Dehydro-L-gulonate + H+ + NADH → L-Idonate + NAD+ in the cytosol. 2-dehydro-L-gulonate reductase (NADH), encoded by k141_156_44.
- 2-Dehydro-L-gulonate + H+ + NADPH → L-Idonate + NADP+ in the cytosol. 2-dehydro-L-gulonate reductase (NADPH), encoded by k141_156_44.
- 2,5-diketo-D-gluconate + H+ + NADH → 5-Dehydro-D-gluconate + NAD+ in the cytosol. 2,5-diketo-D-gluconate reductase (NADH), encoded by k141_156_44.
- 2,5-diketo-D-gluconate + H+ + NADPH → 5-Dehydro-D-gluconate + NADP+ in the cytosol. 2,5-diketo-D-gluconate reductase (NADPH) (EC 1.1.1.215), encoded by k141_156_44.
- ATP + Deoxyribose → 2-Deoxy-D-ribose 5-phosphate + ADP + H+ in the cytosol. Deoxyribokinase (EC 2.7.1.15), encoded by k141_137_87 or k141_43_36 or k141_95_6.
- 2-Deoxy-D-ribose 5-phosphate → Acetaldehyde + Glyceraldehyde 3-phosphate in the cytosol. Deoxyribose-phosphate aldolase (EC 4.1.2.4), encoded by k141_212_38.
- 2-Deoxy-D-ribose 1-phosphate ⇌ 2-Deoxy-D-ribose 5-phosphate in the cytosol. Phosphopentomutase 2 (deoxyribose) (EC 5.4.2.7), encoded by k141_212_40.
- D-tartrate → H2O + Oxaloacetate in the cytosol. D(-)-tartrate dehydratase (EC 4.2.1.81), encoded by k141_180_118 or k141_218_14 or k141_48_56.
- D-Xylonate ⇌ 2-dehydro-3-deoxy-D-arabinonate + H2O in the cytosol. D-xylonate dehydratase, encoded by k141_88_24.
- D-Fructose 1-phosphate + H2O → D-Fructose + Phosphate in the cytosol. D-fructose 1-phosphate phosphatase, encoded by k141_145_105 or k141_177_18 or k141_41_60 or k141_49_24.
- L-Fucose ⇌ L-fuculose in the cytosol. L-fucose isomerase (EC 5.3.1.3), encoded by k141_210_25.
- ATP + L-fuculose → ADP + L-Fuculose 1-phosphate + H+ in the cytosol. L-fuculokinase (EC 2.7.1.51), encoded by k141_210_26.
- H2O + Sucrose 6-phosphate → D-Fructose + D-Glucose 6-phosphate in the cytosol. Beta-fructofuranosidase (EC 3.2.1.26), no gene assigned.
- ATP + D-Fructose 1-phosphate → ADP + D-Fructose 1,6-bisphosphate + H+ in the cytosol. Fructose-1-phosphate kinase (EC 2.7.1.56), encoded by k141_127_106 or k141_43_36.
- Psicoselysine ⇌ Fructoselysine in the cytosol. Fructoselysine 3-epimerase, encoded by k141_43_35.
- ATP + Fructoselysine → ADP + Fructoselysine Phosphate + H+ in the cytosol. Fructoselysine Kinase, encoded by k141_43_36.
- Glycerol 2-phosphate + H2O → Glycerol + Phosphate in the cytosol. Glycerol-2-phosphate phosphatase (EC 3.1.3.19), encoded by k141_99_53.
- Glycerol 2-phosphate + H2O → Glycerol + Phosphate in the periplasm. Glycerol 2-phosphate phosphatase (periplasmic) (EC 3.1.3.19), encoded by k141_180_49 or k141_40_11.
- D-Galactarate → 5-Dehydro-4-deoxy-D-glucarate + H2O in the cytosol. Galactarate dehydratase (EC 4.2.1.42), encoded by k141_203_20 or k141_207_37.
- 5-Dehydro-4-deoxy-D-glucarate → 2-Hydroxy-3-oxopropanoate + Pyruvate in the cytosol. 5-dehydro-4-deoxyglucarate aldolase (EC 4.1.2.20), encoded by k141_203_22.
- Hydroxypyruvate ⇌ 2-Hydroxy-3-oxopropanoate in the cytosol. Hydroxypyruvate isomerase (EC 5.3.1.22), encoded by k141_155_96 or k141_41_107.
- 2-Hydroxy-3-oxopropanoate + H+ + NADH ⇌ (R)-Glycerate + NAD+ in the cytosol. Tartronate semialdehyde reductase (EC 1.1.1.60), encoded by k141_155_95 or k141_203_23.
- L-Galactonate + NAD+ → H+ + NADH + D-Tagaturonate in the cytosol. L-galactonate oxidoreductase (EC 1.1.1.), encoded by k141_212_16.
- D-Galacturonate ⇌ D-Tagaturonate in the cytosol. Glucuronate isomerase (D-galacturonate) (EC 5.3.1.12), encoded by k141_203_51.
- D-Altronate + NAD+ ⇌ H+ + NADH + D-Tagaturonate in the cytosol. Tagaturonate reductase (EC 1.1.1.58), encoded by k141_207_12.
- D-Galactonate → 2-Dehydro-3-deoxy-D-galactonate + H2O in the cytosol. Galactonate dehydratase (EC 4.2.1.140, 4.2.1.6), encoded by k141_145_100.
- 2-Dehydro-3-deoxy-D-galactonate + ATP → 2-Dehydro-3-deoxy-D-galactonate 6-phosphate + ADP + H+ in the cytosol. 2-dehydro-3-deoxygalactonokinase (EC 2.7.1.178, 2.7.1.58), encoded by k141_145_102.
- Beta D-Galactose → D-Galactose in the periplasm. Aldose-1-epimerase (EC 5.1.3.3), encoded by k141_149_7.
- H2O + Melibiose → D-Galactose + D-Glucose in the cytosol. A-galactosidase (melibiose) (EC 3.2.1.22), encoded by k141_180_115 or k141_40_30.
- ATP + D-Galactose ⇌ ADP + Alpha-D-Galactose 1-phosphate + H+ in the cytosol. Galactokinase (EC 2.7.1.6), encoded by k141_149_8 or k141_34_41.
- D-Glucarate → 5-Dehydro-4-deoxy-D-glucarate + H2O in the cytosol. Glucarate dehydratase (EC 4.2.1.40), encoded by k141_210_10 or k141_210_11.
- Galactitol 1-phosphate + NAD+ ⇌ H+ + NADH + D-Tagatose 6-phosphate in the cytosol. Galactitol-1-phosphate dehydrogenase (EC 1.1.1.251), encoded by k141_145_25 or k141_180_44 or k141_207_36 or k141_34_81.
- ATP + D-Tagatose 6-phosphate → ADP + H+ + D-Tagatose 1,6-biphosphate in the cytosol. Phosphofructokinase (EC 2.7.1.11, 2.7.1.144, 2.7.1.56), encoded by k141_128_52 or k141_137_52 or k141_34_85 or k141_43_36.
- Glycolate + Ubiquinone-8 → Glyoxylate + Ubiquinol-8 in the cytosol. Glycolate oxidase, encoded by k141_46_92 or (k141_46_92 and k141_46_93 and k141_46_94).
- Glycolate + Menaquinone 8 → Glyoxylate + Menaquinol 8 in the cytosol. Glycolate oxidase, encoded by k141_46_92 or (k141_46_92 and k141_46_93 and k141_46_94).
- 2-Demethylmenaquinone 8 + Glycolate → 2-Demethylmenaquinol 8 + Glyoxylate in the cytosol. Glycolate oxidase, encoded by k141_46_92 or (k141_46_92 and k141_46_93 and k141_46_94).
- 3-Phosphohydroxypyruvate + H2O → Hydroxypyruvate + Phosphate in the cytosol. 3-phosphohydroxypyruvate phosphatase, encoded by k141_111_150.
- H+ + Hydroxypyruvate + NADH → (R)-Glycerate + NAD+ in the cytosol. Hydroxypyruvate reductase (NADH) (EC 1.1.1.26, 1.1.1.29, 1.1.1.81), encoded by k141_141_49 or k141_156_44 or k141_199_18 or k141_229_175.
- H+ + Hydroxypyruvate + NADPH → (R)-Glycerate + NADP+ in the cytosol. Hydroxypyruvate reductase (NADPH) (EC 1.1.1.79, 1.1.1.81), encoded by k141_141_49 or k141_156_44 or k141_229_175.
- Myo-Inositol + O2 ⇌ D-Glucuronate + H2O + H+ in the cytosol. Myo-Inositol:oxygen oxidoreductase (EC 1.13.99.1), encoded by k141_77_4.
- D-Glucuronate ⇌ D-Fructuronate in the cytosol. Glucuronate isomerase (D-glucuronate) (EC 5.3.1.12), encoded by k141_203_51.
- D-Mannonate + NAD+ ⇌ D-Fructuronate + H+ + NADH in the cytosol. Mannonate oxidoreductase (EC 1.1.1.57), encoded by k141_12_8 or k141_207_34.
- H2O + Lactose → D-Galactose + D-Glucose in the cytosol. B-galactosidase (EC 3.2.1.108, 3.2.1.23), encoded by k141_127_141 or k141_78_25.
- H2O + Lactose → D-Galactose + D-Glucose in the periplasm. B-galactosidase (EC 3.2.1.108, 3.2.1.23), encoded by k141_127_141.
- L-Lyxose → L-Xylulose in the cytosol. Lyxose isomerase (EC 5.3.1.-), encoded by k141_137_64.
- ATP + L-Xylulose → ADP + H+ + L-Xylulose 5-phosphate in the cytosol. L-xylulokinase (EC 2.7.1.53), encoded by k141_156_15 or k141_32_74.
- D-Malate + NAD+ → CO2 + NADH + Pyruvate in the cytosol. Malate decarboxylating oxidoreductase (decarboxylating) (EC 1.1.1.83), encoded by k141_111_163.
- H2O + 2(alpha-D-Mannosyl-6-phosphate)-D-glycerate → (R)-Glycerate + D-Mannose 6-phosphate in the cytosol. 2-O-alpha-mannosyl-6-phosphate-D-glycerate hydrolase (EC 3.2.1.170), encoded by k141_70_27.
- H2O + D-Mannose 6-phosphate → D-Mannose + Phosphate in the cytosol. Mannose 6-phosphate phosphatase, encoded by k141_128_56 or k141_145_105 or k141_151_12 or k141_177_18.
- ATP + D-Mannose → ADP + H+ + D-Mannose 6-phosphate in the cytosol. Hexokinase (D-mannose:ATP) (EC 2.7.1.1, 2.7.1.7), encoded by k141_229_89 or k141_40_22.
- D-Mannose 1-phosphate ⇌ D-Mannose 6-phosphate in the cytosol. Phosphomannomutase (EC 5.4.2.8), encoded by k141_34_44 or k141_57_42.
- H2O + 1-O-methyl-Beta-D-glucuronate → D-Glucuronate + Methanol in the cytosol. 1-O-Methyl-Beta-D-glucuronidase, encoded by k141_48_50.
- Methanol + NAD+ ⇌ Formaldehyde + H+ + NADH in the cytosol. Alcohol dehydrogenase (methanol) (EC 1.1.1.244), encoded by k141_128_61 or k141_156_5 or k141_78_13.
- D-Mannonate → 2-Dehydro-3-deoxy-D-gluconate + H2O in the cytosol. D-mannonate hydrolyase (EC 4.2.1.8), encoded by k141_12_7.
- 2-Oxobutanoate + CoA → Formate + Propanoyl-CoA in the cytosol. 2-Oxobutanoate formate lyase (EC 2.3.1.54), encoded by k141_137_17 or k141_38_6 or k141_99_101 or (k141_137_17 and k141_177_20) or (k141_203_31 and k141_38_7) or (k141_38_6 and k141_38_7) or (k141_38_6 and k141_38_7 and k141_99_101).
- Formyl-CoA(4-) + Oxalate ⇌ Formate + Oxalyl-CoA in the cytosol. Formyl-CoA Transferase (EC 2.8.3.16), encoded by k141_49_88.
- H+ + Oxalyl-CoA → CO2 + Formyl-CoA(4-) in the cytosol. Oxalyl-CoA decarboxylase (EC 4.1.1.8), encoded by k141_49_87.
- 6 H2O + Myo-Inositol hexakisphosphate → Myo-Inositol + 6 Phosphate in the periplasm. Phytase (periplasm), encoded by k141_18_72.
- H+ + D-Lactaldehyde + NADPH → (R)-Propane-1,2-diol + NADP+ in the cytosol. Propane-1,2-diol:NADP+ 1-oxidoreductase (EC 1.1.1), encoded by k141_227_133 or k141_46_55.
- H+ + NADH + O2 + Phenylpropanoate → Cis-3-(3-carboxyethyl)-3,5-cyclohexadiene-1,2-diol + NAD+ in the cytosol. Phenylpropanoate Dioxygenase (EC 1.14.12.19), encoded by k141_99_58 and k141_99_59 and k141_99_60 and k141_99_62.
- Cis-3-(3-carboxyethyl)-3,5-cyclohexadiene-1,2-diol + NAD+ → 3-(2,3-Dihydroxyphenyl)propanoate + H+ + NADH in the cytosol. 2,3-dihydroxyphenylpropionate dehydrogenase (EC 1.3.1.87), encoded by k141_99_61.
- H2O + Alpha-D-Ribose 5-phosphate → Phosphate + D-Ribose in the periplasm. Ribose 5-phosphate phosphatase, encoded by k141_180_49 or k141_40_11.
- L-Rhamnose ⇌ L-Rhamnulose in the cytosol. L-rhamnose isomerase (EC 5.3.1.14), encoded by k141_137_64.
- ATP + L-Rhamnulose → ADP + H+ + L-Rhamnulose 1-phosphate in the cytosol. Rhamnulokinase (EC 2.7.1.5), encoded by k141_137_63.
- H2O + D-Ribulose 5-phosphate → Phosphate + D-Ribulose in the cytosol. Ribulose-5-Phosphate Phosphatase, encoded by k141_49_24.
- H2O + Sucrose → D-Fructose + D-Glucose in the cytosol. Sucrose hydrolyzing enzyme (EC 2.4.1.10, 2.4.1.4, 2.4.1.9, 3.2.1.10, 3.2.1.20, 3.2.1.26, 3.2.1.48), encoded by k141_227_106.
- ATP + D-Tagatose-1-phosphate → ADP + 3 H+ + D-Tagatose 1,6-biphosphate in the cytosol. D Tagatose 1 phosphate kinase, encoded by k141_128_52.
- L-tartrate → H2O + Oxaloacetate in the cytosol. L(+)-tartrate dehydratase (EC 4.2.1.32), encoded by k141_46_6 and k141_46_7.
- 2-Oxoglutarate + O2 + Taurine → Aminoacetaldehyde + CO2 + H+ + Sulfite + Succinate in the cytosol. Taurine dioxygenase (EC 1.14.11.17), encoded by k141_78_4.
- H2O + Trehalose → 2 D-Glucose in the periplasm. Alpha,alpha-trehalase (periplasm) (EC 3.2.1.28), encoded by k141_229_34.
- H2O + UDP-N-acetyl-D-galactosamine → N-Acetyl-D-galactosamine 1-phosphate + 2 H+ + UMP in the periplasm. UDP-N-acetyl-D-galactosamine pyrophosphohydrolase (periplasm) (EC 3.6.1.45), encoded by k141_40_106.
- N-Acetyl-D-galactosamine 1-phosphate + H2O → N-Acetyl-D-galactosamine + Phosphate in the periplasm. N-acetyl-D-galactosamine 1-phosphatase (periplasm) (EC 3.1.3.10), no gene assigned.
- H2O + UDP-N-acetyl-D-glucosamine → N-Acetyl-D-glucosamine 1-phosphate + 2 H+ + UMP in the periplasm. UDP-N-acetyl-D-glucosamine pyrophosphohydrolase (periplasm) (EC 3.6.1.45), encoded by k141_40_106.
- H2O + UDPgalactose → Alpha-D-Galactose 1-phosphate + 2 H+ + UMP in the periplasm. UDPgalactose pyrophosphohydrolase (EC 3.6.1.45), encoded by k141_40_106.
- Alpha-D-Galactose 1-phosphate + H2O → D-Galactose + Phosphate in the periplasm. D-galactose 1-phosphatase (EC 3.1.3.94), encoded by k141_87_67.
- H2O + UDPglucose → D-Glucose 1-phosphate + 2 H+ + UMP in the periplasm. UDPglucose pyrophosphohydrolase (EC 3.6.1.45, 3.6.1.8, 3.6.1.9), encoded by k141_40_106.
- H2O + UDP-D-glucuronate → D-Glucuronate 1-phosphate + 2 H+ + UMP in the periplasm. UDP-D-glucuronate pyrophosphohydrolase (periplasm), encoded by k141_40_106.
- H2O + Uridine → D-Ribose + Uracil in the cytosol. Uridine hydrolase (EC 3.2.2.3), encoded by k141_127_112 or k141_161_42 or k141_32_107.
- FAD + Pentanoyl-CoA ⇌ FADH2 + Pent-2-enoyl-CoA in the cytosol. Acyl-CoA dehydrogenase (pentanoyl-CoA), encoded by k141_162_61 or k141_32_97.
- D-Xylose ⇌ D-Xylulose in the cytosol. Xylose isomerase (EC 5.3.1.5), encoded by k141_156_30.
- ATP + D-Xylulose → ADP + H+ + D-Xylulose 5-phosphate in the cytosol. Xylulokinase (EC 2.7.1.17), encoded by k141_156_31 or k141_32_74.
- Gamma-glutamyl-gamma-butyraldehyde + H2O + NADP+ ⇌ Gamma-glutamyl-gamma aminobutyric acid + 2 H+ + NADPH in the cytosol. Gamma-glutamyl-gamma aminobutyric acid dehydrogenase (EC 1.2.1.-), encoded by k141_201_51.
- Gamma-glutamyl-gamma aminobutyric acid + H2O → 4-Aminobutanoate + L-Glutamate in the cytosol. Gamma-glutamyl-gamma-aminobutyric acid hydrolase (EC 3.5.1.94), encoded by k141_201_53.
- ATP + L-Glutamate + Putrescine → ADP + Gamma-glutamyl-putrescine + H+ + Phosphate in the cytosol. Gamma glutamyl putrescine synthase (EC 6.3.1.11), encoded by k141_201_54.
- Gamma-glutamyl-putrescine + H2O + O2 → Gamma-glutamyl-gamma-butyraldehyde + Hydrogen peroxide + Ammonium in the cytosol. Gamma glutamyl putrescine oxidase, encoded by k141_201_50.

Genes: k141_137_41, k141_46_56, k141_88_23, k141_156_44, k141_78_19, k141_78_22, k141_227_130, k141_210_63, k141_111_40, k141_156_24, k141_128_63, k141_141_38, k141_205_8, k141_41_82, k141_128_23, k141_127_53, k141_127_54, k141_180_63, k141_30_11, k141_13_9, k141_127_112, k141_161_42, k141_32_107, k141_161_27, k141_203_11, k141_128_61, k141_156_5, k141_78_13, k141_102_16, k141_10_10, k141_156_6, k141_68_13, k141_99_66, k141_128_75, k141_199_13, k141_201_51, k141_30_30, k141_41_32, k141_227_133, k141_40_119, k141_46_62, k141_40_11, k141_41_60, k141_180_80, k141_180_86, k141_155_89, k141_155_90, k141_180_81, k141_203_52, k141_43_78, k141_13_7, k141_13_6, k141_210_25, k141_32_75, k141_227_57, k141_102_5, k141_111_131, k141_127_55, k141_127_97, k141_156_68, k141_156_72, k141_34_75, k141_58_37, k141_99_22, k141_99_58, k141_99_59, k141_99_60, k141_99_62, k141_141_8, k141_145_102, k141_156_71, k141_34_90, k141_95_6, k141_145_101, k141_151_30, k141_199_5, k141_49_71, k141_229_31, k141_229_32, k141_51_2, k141_229_33, k141_51_3, k141_99_61, k141_78_21, k141_127_28, k141_150_2, k141_46_55, k141_137_87, k141_43_36, k141_212_38, k141_180_118, k141_218_14, k141_48_56, k141_88_24, k141_145_105, k141_177_18, k141_49_24, k141_151_12, k141_210_26, k141_210_23, k141_227_63, k141_41_106, k141_49_88, k141_127_106, k141_43_34, k141_43_35, k141_99_53, k141_180_49, k141_145_17, k141_161_29, k141_161_26, k141_203_4, k141_87_67, k141_203_20, k141_207_37, k141_212_16, k141_145_100, k141_149_8, k141_34_41, k141_149_7, k141_180_115, k141_40_30, k141_128_56, k141_201_53, k141_201_50, k141_201_54, k141_203_22, k141_210_10, k141_210_11, k141_145_25, k141_180_44, k141_207_36, k141_34_81, k141_137_23, k141_144_19, k141_46_92, k141_46_93, k141_46_94, k141_137_42, k141_218_4, k141_156_31, k141_17_9, k141_227_132, k141_145_122, k141_203_51, k141_199_3, k141_229_89, k141_40_22, k141_127_108, k141_128_101, k141_78_20, k141_78_17, k141_155_96, k141_41_107, k141_111_150, k141_141_49, k141_199_18, k141_229_175, k141_227_131, k141_77_4, k141_156_14, k141_227_61, k141_127_141, k141_78_25, k141_62_31, k141_210_22, k141_137_64, k141_145_8, k141_111_163, k141_34_45, k141_48_55, k141_12_8, k141_207_34, k141_70_27, k141_32_97, k141_180_5, k141_70_15, k141_48_50, k141_149_22, k141_32_22, k141_58_27, k141_227_106, k141_43_79, k141_141_57, k141_141_54, k141_141_55, k141_12_7, k141_137_17, k141_38_6, k141_99_101, k141_177_20, k141_203_31, k141_38_7, k141_141_58, k141_49_87, k141_199_11, k141_199_1, k141_199_4, k141_199_10, k141_199_6, k141_199_7, k141_199_8, k141_199_9, k141_79_2, k141_199_2, k141_128_52, k141_137_52, k141_34_85, k141_145_21, k141_161_15, k141_201_34, k141_34_44, k141_57_42, k141_18_72, k141_111_66, k141_203_30, k141_49_27, k141_212_40, k141_43_42, k141_30_38, k141_49_28, k141_207_2, k141_32_74, k141_156_12, k141_32_76, k141_43_48, k141_137_63, k141_137_65, k141_41_71, k141_207_12, k141_46_6, k141_46_7, k141_78_4, k141_203_9, k141_203_16, k141_34_86, k141_111_67, k141_201_35, k141_156_78, k141_229_34, k141_155_95, k141_203_23, k141_40_106, k141_145_27, k141_149_10, k141_154_23, k141_34_33, k141_149_9, k141_162_61, k141_156_13, k141_227_62, k141_156_30, k141_156_15